Riboflavin metabolism in an organism or community that the file does not name
Subsystem of SRR9206068.asm1 (Gibbons-Lab/2021_microbiome_course_data), a genome-scale metabolic model of an organism or community that the file does not name. It holds 3 reactions and 4 genes.
The model file names no subsystems; reactions are grouped by the subsystem or pathway that their identifiers have in BiGG, VMH, KEGG or MetaCyc, so a group may be only a fragment of its pathway.

1. Acid phosphatase (FMN), EC 3.1.3.102, 3.1.3.2
   FMN C17H19N4O9P + H2O -> Phosphate + Riboflavin C17H20N4O6  (cytosol)
   Genes: k141_12_114 or k141_35_22

2. GTP cyclohydrolase II
   GTP + 3 H2O -> 2 5 Diamino 6 hydroxy 4 5 phosphoribosylamino pyrimidine + Formate + 2 H+ + Diphosphate  (cytosol)
   Genes: k141_27_275

3. Diaminohydroxyphosphoribosylaminopyrimidine deaminase
   2 5 Diamino 6 hydroxy 4 5 phosphoribosylamino pyrimidine + H2O + H+ -> 5-Amino-6-(5'-phosphoribosylamino)uracil + Ammonium  (cytosol)
   Genes: k141_27_347